ketogenesis in an organism or community that the file does not name
Subsystem of filtered-Reactions.tbl (DriesClose/Validation-PaRMMoSaHN), a genome-scale metabolic model of an organism or community that the file does not name. It holds 4 reactions and 2 genes.

reaction | equation | compartment | EC | gene rule | PMID
rxn00991_c0: (S)-3-hydroxy-3-methylglutaryl-CoA acetoacetate-lyase (acetyl-CoA-forming) | HMG-CoA → Acetyl-CoA + Acetoacetate | cytosol | 4.1.3.4 | - | -
rxn00178_c0: Acetyl-CoA:acetyl-CoA C-acetyltransferase | 2 Acetyl-CoA ⇌ CoA + Acetoacetyl-CoA | cytosol | 2.3.1.16, 2.3.1.9 | BCPNCO_14705 or BCPNCO_19510 | -
rxn00874_c0: butanoyl-CoA:acetyl-CoA C-butanoyltransferase | Acetyl-CoA + Butyryl-CoA ⇌ CoA + 3-Oxohexanoyl-CoA | cytosol | 2.3.1.9, 2.3.1.16 | BCPNCO_14705 or BCPNCO_19510 | -
rxn07879_c0: 3-hydroxy-3-(4-methylpent-3-en-1-yl)glutaryl-CoA acetate-lyase (7-methyl-3-oxooct-6-enoyl-CoA-forming) | 3-Hydroxy-3-(4-methylpent-3-en-1-yl)glutaryl-CoA ⇌ Acetate + 7-Methyl-3-oxo-6-octenoyl-CoA | cytosol | 4.1.3.4 | - | -

Genes: BCPNCO_14705, BCPNCO_19510